ModelinRefCondition_sqdg184_6_9_12_15_c (bgoli/cbmpy-dev): Photosynthesis
Organism: an organism or community that the file does not name
11 reactions.
The model file names no subsystems; reactions are grouped by the subsystem or pathway that their identifiers have in BiGG, VMH, KEGG or MetaCyc, so a group may be only a fragment of its pathway.

1. Mehler reaction, EC 1.6.3.2
   H+ + 0.5 O2 + NADPH → H2O + NADP+  (cytosol)

2. photosystem I (ferrocytochrome)
   2 Ferrocytochrome c6 [thylakoid lumen] + 2 Oxidized ferredoxin [cytosol] + 2 Photon [cytosol] → 2 Ferricytochrome c6 [thylakoid lumen] + 2 Reduced ferredoxin [cytosol]

3. ferredoxin---NADP+ reductase, EC 1.18.1.2
   H+ + NADP+ + 2 Reduced ferredoxin ⇌ NADPH + 2 Oxidized ferredoxin  (cytosol)

4. photosystem I (plastocyanin)
   2 Plastocyanin(Cu+) [thylakoid lumen] + 2 Oxidized ferredoxin [cytosol] + 2 Photon [cytosol] → 2 Plastocyanin(Cu2+) [thylakoid lumen] + 2 Reduced ferredoxin [cytosol]

5. Cyclic Electron Flow
   2 H+ [cytosol] + Plastoquinone [thylakoid lumen] + 2 Reduced ferredoxin [cytosol] → Plastoquinol [thylakoid lumen] + 2 Oxidized ferredoxin [cytosol]

6. cytochrome oxidase bd (plastocianine-8_ 2 protons) (lumen)
   Plastoquinol + 0.5 O2 → Plastoquinone + H2O  (thylakoid lumen)

7. photosystem II
   2 H+ [cytosol] + Plastoquinone [thylakoid lumen] + H2O [thylakoid lumen] + 2 Photon [cytosol] → 2 H+ [thylakoid lumen] + Plastoquinol [thylakoid lumen] + 0.5 O2 [thylakoid lumen]

8. cytochrome b6/f complex
   2 H+ [cytosol] + Plastoquinol [thylakoid lumen] + 2 Plastocyanin(Cu2+) [thylakoid lumen] → 4 H+ [thylakoid lumen] + Plastoquinone [thylakoid lumen] + 2 Plastocyanin(Cu+) [thylakoid lumen]

9. cytochrome c oxidase, synechocystis (2 protons)
   4 H+ [cytosol] + 2 Plastocyanin(Cu+) [thylakoid lumen] + 0.5 O2 [thylakoid lumen] → 2 H+ [thylakoid lumen] + 2 Plastocyanin(Cu2+) [thylakoid lumen] + H2O [thylakoid lumen]

10. cytochrome b6/f complex
   2 H+ [cytosol] + 2 Ferricytochrome c6 [thylakoid lumen] + Plastoquinol [thylakoid lumen] → 4 H+ [thylakoid lumen] + 2 Ferrocytochrome c6 [thylakoid lumen] + Plastoquinone [thylakoid lumen]

11. cytochrome c oxidase, synechocystis (2 protons)
   4 H+ [cytosol] + 2 Ferrocytochrome c6 [thylakoid lumen] + 0.5 O2 [thylakoid lumen] → 2 H+ [thylakoid lumen] + 2 Ferricytochrome c6 [thylakoid lumen] + H2O [thylakoid lumen]